Chlorocyclohexane and chlorobenzene degradation in Streptococcus macedonicus
Subsystem of 59310.49 (emmamglass/ProbioticsAndWomensHealth), a genome-scale metabolic model of Streptococcus macedonicus. It holds 7 reactions and 3 genes.
The model file names no subsystems; reactions are grouped by the subsystem or pathway that their identifiers have in BiGG, VMH, KEGG or MetaCyc, so a group may be only a fragment of its pathway.
The model names genes by KEGG entries, such as llu:AKJ09_01258. These are probably homologs, not this organism's own genes.

reaction | equation | compartment | EC | gene rule | PMID
rxn38509_c: 4-carboxymethylenebut-2-en-4-olide lactonohydrolase | trans-4-Carboxymethylenebut-2-en-4-olide + H2O ⇌ Maleylacetate + H+ | cytosol | 3.1.1.45 | llu:AKJ09_01258 | -
rxn38059_c: 4-Carboxymethylenebut-2-en-4-olide lactonohydrolase | 4-Carboxymethylenebut-2-en-4-olide + H2O ⇌ H+ + Maleylacetate | cytosol | 3.1.1.45 | llu:AKJ09_01258 | -
rxn04650_c: 4-carboxymethylenebut-2-en-4-olide lactonohydrolase | 2,5-Dichloro-carboxymethylenebut-2-en-4-olide + H2O → 2,5-Dichloro-4-oxohex-2-enedioate + H+ | cytosol | 3.1.1.45 | llu:AKJ09_01258 | -
rxn15998_c: 2,3,5-trichlorodienelactone lactonohydrolase | 2,3,5-Trichlorodienelactone + H2O → 2,3,5-Trichloromaleylacetate + H+ | cytosol | 3.1.1.45 | llu:AKJ09_01258 | -
rxn03800_c: Protoanemonin lactonohydrolase | Protoanemonin + H2O ⇌ cis-Acetylacrylate + H+ | cytosol | 3.1.1.45 | llu:AKJ09_01258 | -
rxn03599_c: Chloroacetic acid halidohydrolase | Chloroacetic acid + H2O ⇌ Cl- + Glycolate + H+ | cytosol | 3.8.1.2, 3.8.1.3 | pdm:ADU72_0770 | -
rxn03706_c: rxn03706 | 4-Chlorocatechol + O2 → 5-Chloro-2-hydroxymuconic semialdehyde + H+ | cytosol | 1.13.11.2 | tkr:C7K43_09890 | -